sf301 (PaulineGHG/aucomana): genome-scale metabolic model of an organism or community that the file does not name
File sf301.sbml in the GitHub repository PaulineGHG/aucomana.

The model has 2152 reactions, 2453 metabolites and 1677 genes. Metabolites by compartment: cytosol 2353, extracellular 100.

Subsystems (reactions, genes):
- Reactions with no subsystem: 797, 927
- oleate beta-oxidation: 34, 12
- palmitate biosynthesis II (type II fatty acid synthase): 29, 8
- tRNA charging: 21, 25
- streptorubin B biosynthesis: 19, 6
- mycolate biosynthesis: 18, 8
- mixed acid fermentation: 16, 42
- purine nucleobases degradation II (anaerobic): 15, 27
- heterolactic fermentation: 15, 34
- oleate biosynthesis IV (anaerobic): 14, 6
- gluconeogenesis I: 13, 26
- superpathway of pyrimidine deoxyribonucleotides de novo biosynthesis (E. coli): 13, 15
- Bifidobacterium shunt: 12, 31
- peptidoglycan recycling I: 12, 16
- glycolysis I (from glucose 6-phosphate): 12, 24
- tetradecanoate biosynthesis (mitochondria): 12, 2
- Calvin-Benson-Bassham cycle: 11, 16
- formaldehyde assimilation III (dihydroxyacetone cycle): 11, 21
- glycolysis III (from glucose): 11, 26
- glycolysis II (from fructose 6-phosphate): 11, 23
- methylaspartate cycle: 11, 26
- 8-amino-7-oxononanoate biosynthesis I: 11, 10
- TCA cycle I (prokaryotic): 10, 27
- gluconeogenesis II (Methanobacterium thermoautotrophicum): 10, 19
- tRNA processing: 10, 7
- (S)-lactate fermentation to propanoate, acetate and hydrogen: 10, 31
- reductive TCA cycle I: 10, 20
- L-histidine biosynthesis: 10, 8
- folate transformations I: 9, 11
- Rubisco shunt: 9, 17
- methylerythritol phosphate pathway II: 9, 9
- methylerythritol phosphate pathway I: 9, 9
- TCA cycle III (animals): 9, 25
- gluconeogenesis III: 9, 23
- folate transformations II: 9, 13
- L-lysine biosynthesis I: 9, 13
- pyrimidine deoxyribonucleotides de novo biosynthesis I: 9, 14
- lipid IVA biosynthesis (P. gingivalis): 9, 6
- formaldehyde assimilation II (assimilatory RuMP Cycle): 8, 14
- TCA cycle II (plants and fungi): 8, 25
- glycolysis IV (plant cytosol): 8, 18
- formaldehyde assimilation I (serine pathway): 8, 14
- octanoyl-[acyl-carrier protein] biosynthesis (mitochondria, yeast): 8, 5
- N10-formyl-tetrahydrofolate biosynthesis: 8, 12
- 3-hydroxypropanoate/4-hydroxybutanate cycle: 8, 14
- L-arginine biosynthesis II (acetyl cycle): 8, 10
- L-arginine biosynthesis III (via N-acetyl-L-citrulline): 8, 10
- TCA cycle V (2-oxoglutarate synthase): 8, 23
- partial TCA cycle (obligate autotrophs): 8, 19
- reductive TCA cycle II: 8, 18
- TCA cycle IV (2-oxoglutarate decarboxylase): 8, 22
- glycogen degradation I: 8, 16
- pyrimidine deoxyribonucleotides de novo biosynthesis III: 8, 12
- UDP-N-acetylmuramoyl-pentapeptide biosynthesis I (meso-diaminopimelate containing): 8, 10
- enterobactin biosynthesis: 8, 7
- flavin biosynthesis I (bacteria and plants): 8, 6
- palmitoleate biosynthesis I (from (5Z)-dodec-5-enoate): 8, 6
- anaerobic energy metabolism (invertebrates, mitochondrial): 7, 14
- 4-hydroxyphenylacetate degradation: 7, 9
- ubiquinol-8 biosynthesis (prokaryotic): 7, 8
- ethylene biosynthesis V (engineered): 7, 12
- superpathway of glucose and xylose degradation: 7, 16
- Entner-Doudoroff pathway I: 7, 15
- glycolysis V (Pyrococcus): 7, 14
- UDP-N-acetylmuramoyl-pentapeptide biosynthesis II (lysine-containing): 7, 9
- superpathway of fermentation (Chlamydomonas reinhardtii): 7, 24
- L-isoleucine biosynthesis I (from threonine): 7, 14
- TCA cycle VI (Helicobacter): 7, 13
- TCA cycle VII (acetate-producers): 7, 18
- fatty acid beta-oxidation I: 7, 8
- C4 photosynthetic carbon assimilation cycle, PEPCK type: 7, 9
- UMP biosynthesis II: 7, 20
- pyrimidine deoxyribonucleotides de novo biosynthesis II: 7, 10
- flavin biosynthesis III (fungi): 7, 6
- pyridoxal 5'-phosphate biosynthesis I: 7, 8
- adenosine nucleotides degradation I: 7, 14
- pyridine nucleotide cycling (plants): 7, 10
- tRNA-uridine 2-thiolation and selenation (bacteria): 7, 8
- lipid A-core biosynthesis (E. coli K-12): 7, 8
- C4 photosynthetic carbon assimilation cycle, NAD-ME type: 6, 11
- L-leucine biosynthesis: 6, 6
- 2-carboxy-1,4-naphthoquinol biosynthesis: 6, 5
- TCA cycle VIII (Chlamydia): 6, 24
- Entner-Doudoroff pathway III (semi-phosphorylative): 6, 11
- glycerol degradation to butanol: 6, 13
- pyridoxal 5'-phosphate salvage II (plants): 6, 4
- (5Z)-dodecenoate biosynthesis I: 6, 7
- pyruvate fermentation to hexanol (engineered): 6, 6
- glyoxylate cycle: 6, 10
- purine ribonucleosides degradation: 6, 4
- inosine-5'-phosphate biosynthesis I: 6, 5
- L-tryptophan biosynthesis: 6, 6
- L-arginine biosynthesis IV (archaebacteria): 6, 8
- L-lysine biosynthesis III: 6, 9
- L-lysine biosynthesis II: 6, 10
- L-lysine biosynthesis VI: 6, 10
- pyrimidine deoxyribonucleotides de novo biosynthesis IV: 6, 13
- pyrimidine deoxyribonucleotides biosynthesis from CTP: 6, 13
- L-methionine biosynthesis II (plants): 6, 7
- UDP-N-acetylmuramoyl-pentapeptide biosynthesis III (meso-diaminopimelate containing): 6, 7
- thiazole component of thiamine diphosphate biosynthesis I: 6, 6
- stachyose degradation: 6, 8
- ppGpp biosynthesis: 6, 4
- starch biosynthesis: 6, 6
- tetrapyrrole biosynthesis I (from glutamate): 6, 8
- L-citrulline biosynthesis: 6, 17
- NAD de novo biosynthesis I (from aspartate): 6, 4
- lipid IVA biosynthesis: 6, 6
- NAD salvage pathway I (PNC VI cycle): 6, 5
- colanic acid (Escherichia coli K12) biosynthesis: 6, 6
- Ac/N-end rule pathway: 6, 1
- lipid IVA biosynthesis (P. putida): 6, 6
- galactitol degradation: 5, 48
- 1,3-propanediol biosynthesis (engineered): 5, 14
- pentose phosphate pathway (non-oxidative branch) II: 5, 6
- pentose phosphate pathway (non-oxidative branch): 5, 8
- 3-methylbutanol biosynthesis (engineered): 5, 5
- UDP-N-acetyl-D-glucosamine biosynthesis I: 5, 4
- chorismate biosynthesis from 3-dehydroquinate: 5, 7
- L-lysine fermentation to acetate and butanoate: 5, 11
- Entner-Doudoroff pathway II (non-phosphorylative): 5, 7
- 1-butanol autotrophic biosynthesis (engineered): 5, 12
- fatty acid elongation -- saturated: 5, 7
- ADP-L-glycero-beta-D-manno-heptose biosynthesis: 5, 5
- (5Z)-dodecenoate biosynthesis II: 5, 7
- L-isoleucine biosynthesis III: 5, 10
- L-isoleucine biosynthesis II: 5, 9
- crotonate fermentation (to acetate and cyclohexane carboxylate): 5, 6
- glutaryl-CoA degradation: 5, 6
- L-ornithine biosynthesis I: 5, 5
- L-glutamine biosynthesis III: 5, 6
- adenosine nucleotides degradation II: 5, 9
- inosine-5'-phosphate biosynthesis II: 5, 5
- inosine-5'-phosphate biosynthesis III: 5, 5
- 5-aminoimidazole ribonucleotide biosynthesis II: 5, 5
- 5-aminoimidazole ribonucleotide biosynthesis I: 5, 5
- superpathway of 5-aminoimidazole ribonucleotide biosynthesis: 5, 5
- D-galactose degradation I (Leloir pathway): 5, 10
- D-galacturonate degradation I: 5, 6
- UMP biosynthesis III: 5, 8
- UMP biosynthesis I: 5, 8
- 3-hydroxypropanoate cycle: 5, 9
- type I lipoteichoic acid biosynthesis (S. aureus): 5, 12
- superpathway of adenosylcobalamin salvage from cobinamide I: 5, 5
- adenosylcobinamide-GDP salvage from cobinamide I: 5, 2
- CMP-3-deoxy-D-manno-octulosonate biosynthesis: 5, 6
- UTP and CTP dephosphorylation I: 5, 6
- L-methionine biosynthesis I: 5, 7
- flavin biosynthesis II (archaea): 5, 5
- sucrose biosynthesis I (from photosynthesis): 5, 12
- folate polyglutamylation: 5, 3
- incomplete reductive TCA cycle: 5, 14
- pyruvate fermentation to propanoate I: 5, 13
- photorespiration: 5, 9
- sucrose biosynthesis II: 5, 13
- glycogen degradation II: 5, 12
- glucose and glucose-1-phosphate degradation: 5, 12
- L-threonine degradation I: 5, 10
- L-ascorbate degradation I (bacterial, anaerobic): 5, 47
- pyridoxal 5'-phosphate salvage I: 5, 3
- 4-amino-2-methyl-5-diphosphomethylpyrimidine biosynthesis II: 5, 5
- 3,8-divinyl-chlorophyllide a biosynthesis III (aerobic, light independent): 5, 8
- 3,8-divinyl-chlorophyllide a biosynthesis I (aerobic, light-dependent): 5, 8
- L-rhamnose degradation I: 5, 4
- peptidoglycan biosynthesis II (staphylococci): 5, 8
- peptidoglycan biosynthesis IV (Enterococcus faecium): 5, 8
- stearate biosynthesis II (bacteria and plants): 5, 8
- polymyxin resistance: 5, 4
- peptidoglycan recycling II: 5, 9
- lipid IVA biosynthesis (2,3-diamino-2,3-dideoxy-D-glucopyranose-containing): 5, 5
- CDP-diacylglycerol biosynthesis III: 4, 6
- CDP-diacylglycerol biosynthesis II: 4, 6
- 4-deoxy-L-threo-hex-4-enopyranuronate degradation: 4, 5
- L-ascorbate biosynthesis VI (engineered pathway): 4, 4
- purine nucleobases degradation I (anaerobic): 4, 16
- reductive acetyl coenzyme A pathway I (homoacetogenic bacteria): 4, 4
- phosphopantothenate biosynthesis I: 4, 5
- ubiquinol-8 biosynthesis (eukaryotic): 4, 4
- L-isoleucine biosynthesis IV: 4, 9
- ubiquinol-9 biosynthesis (prokaryotic): 4, 4
- tRNA splicing I: 4, 2
- GDP-mannose biosynthesis: 4, 6
- pyruvate fermentation to acetone: 4, 5
- photosynthetic 3-hydroxybutanoate biosynthesis (engineered): 4, 11
- sucrose degradation V (sucrose alpha-glucosidase): 4, 6
- sucrose degradation III (sucrose invertase): 4, 10
- 5-oxo-L-proline metabolism: 4, 1
- formaldehyde oxidation I: 4, 5
- ethanolamine utilization: 4, 10
- acetylene degradation: 4, 10
- L-valine biosynthesis: 4, 9
- L-glutamate degradation V (via hydroxyglutarate): 4, 6
- pyruvate fermentation to butanoate: 4, 6
- pyruvate fermentation to butanol I: 4, 6
- fatty acid beta-oxidation VI (peroxisome): 4, 6
- fatty acid beta-oxidation II (peroxisome): 4, 6
- purine deoxyribonucleosides degradation I: 4, 2
- adenine and adenosine salvage III: 4, 4
- S-adenosyl-L-methionine salvage I: 4, 5
- nucleoside and nucleotide degradation (archaea): 4, 4
- adenosine deoxyribonucleotides de novo biosynthesis II: 4, 7
- anaerobic energy metabolism (invertebrates, cytosol): 4, 12
- bacterial bioluminescence: 4, 7
- L-arginine degradation II (AST pathway): 4, 4
- L-arginine biosynthesis I (via L-ornithine): 4, 6
- urea cycle: 4, 6
- biotin-carboxyl carrier protein assembly: 4, 5
- glyoxylate assimilation: 4, 8
- L-carnitine degradation I: 4, 4
- reactive oxygen species degradation: 4, 6
- CDP-diacylglycerol biosynthesis I: 4, 6
- superpathway of adenosylcobalamin salvage from cobinamide II: 4, 5
- adenosylcobinamideGDP salvage from cobinamide II: 4, 2
- pyrimidine deoxyribonucleosides salvage: 4, 5
- biotin biosynthesis from 8-amino-7-oxononanoate I: 4, 4
- CMP-8-amino-3,8-dideoxy-D-manno-octulosonate biosynthesis: 4, 5
- pyrimidine deoxyribonucleotide phosphorylation: 4, 6
- D-fructuronate degradation: 4, 5
- coenzyme A biosynthesis I (prokaryotic): 4, 3
- guanosine deoxyribonucleotides de novo biosynthesis II: 4, 7
- vanchrobactin biosynthesis: 4, 4
- siroheme biosynthesis: 4, 4
- dTDP-L-rhamnose biosynthesis: 4, 9
- dTDP-N-acetylthomosamine biosynthesis: 4, 6
- thiazole component of thiamine diphosphate biosynthesis II: 4, 5
- formaldehyde oxidation VII (THF pathway): 4, 2
- sucrose degradation IV (sucrose phosphorylase): 4, 5
- sucrose degradation II (sucrose synthase): 4, 6
- superpathway of glyoxylate cycle and fatty acid degradation: 4, 17
- GABA shunt: 4, 6
- D-galactarate degradation I: 4, 4
- guanosine ribonucleotides de novo biosynthesis: 4, 7
- D-glucarate degradation I: 4, 5
- glycolate and glyoxylate degradation I: 4, 5
- NAD/NADP-NADH/NADPH cytosolic interconversion (yeast): 4, 4
- glycogen biosynthesis I (from ADP-D-Glucose): 4, 5
- UDP-N-acetyl-D-galactosamine biosynthesis II: 4, 11
- UDP-N-acetyl-D-glucosamine biosynthesis II: 4, 10
- L-ornithine biosynthesis II: 4, 4
- L-Ndelta-acetylornithine biosynthesis: 4, 3
- L-proline biosynthesis I: 4, 3
- glycine betaine degradation I: 4, 4
- 3,8-divinyl-chlorophyllide a biosynthesis II (anaerobic): 4, 5
- inosine 5'-phosphate degradation: 4, 12
- superpathway of (Kdo)2-lipid A biosynthesis: 4, 3
- L-ascorbate degradation II (bacterial, aerobic): 4, 5
- C4 photosynthetic carbon assimilation cycle, NADP-ME type: 4, 5
- NAD salvage pathway V (PNC V cycle): 4, 4
- NAD salvage pathway II (PNC IV cycle): 4, 3
- thiamine salvage IV (yeast): 4, 5
- thiamine formation from pyrithiamine and oxythiamine (yeast): 4, 5
- PWY-8187: 4, 3
- L-cysteine biosynthesis VII (from S-sulfo-L-cysteine): 4, 4
- heme b biosynthesis I (aerobic): 4, 7
- ethylene biosynthesis III (microbes): 4, 4
- peptidoglycan biosynthesis V (beta-lactam resistance): 4, 5
- 8-oxo-(d)GTP detoxification I: 4, 1
- 8-oxo-(d)GTP detoxification II: 4, 1
- xyloglucan degradation II (exoglucanase): 4, 3
- molybdopterin biosynthesis: 4, 6
- fatty acid salvage: 4, 5
- lipoate biosynthesis and incorporation (yeast): 4, 2
- guadinomine B biosynthesis: 4, 4
- hypoglycin biosynthesis: 4, 6
- gondoate biosynthesis (anaerobic): 4, 6
- peptidoglycan maturation (meso-diaminopimelate containing): 4, 10
- lipoprotein posttranslational modification: 4, 4
- Arg/N-end rule pathway (eukaryotic): 4, 1
- arsenate detoxification I: 4, 6
- ubiquinol-7 biosynthesis (prokaryotic): 4, 4
- ubiquinol-10 biosynthesis (prokaryotic): 4, 4
- putrescine degradation II: 4, 4
- 3,6-anhydro-alpha-L-galactopyranose degradation: 3, 4
- ketogluconate metabolism: 3, 3
- glucose degradation (oxidative): 3, 3
- methanogenesis from acetate: 3, 8
- PWY1ZNC-1: 3, 4
- pentose phosphate pathway (partial): 3, 3
- dTDP-D-desosamine biosynthesis: 3, 5
- dTDP-N-acetylviosamine biosynthesis: 3, 5
- citrate lyase activation: 3, 3
- L-selenocysteine biosynthesis I (bacteria): 3, 3
- 2-oxoglutarate decarboxylation to succinyl-CoA: 3, 4
- chitin degradation II (Vibrio): 3, 2
- sucrose degradation I (sucrose phosphotransferase): 3, 27
- D-galactosamine and N-acetyl-D-galactosamine degradation: 3, 6
- N-acetyl-D-galactosamine degradation: 3, 6
- pentose phosphate pathway (oxidative branch) I: 3, 4
- pyruvate fermentation to ethanol I: 3, 9
- 2'-deoxy-alpha-D-ribose 1-phosphate degradation: 3, 6
- pyruvate fermentation to ethanol III: 3, 5
- pyruvate fermentation to acetate IV: 3, 11
- gallate degradation III (anaerobic): 3, 7
- pyruvate fermentation to acetate II: 3, 9
- pyruvate fermentation to isobutanol (engineered): 3, 8
- pyruvate fermentation to (S)-acetoin: 3, 7
- pyruvate fermentation to butanol II (engineered): 3, 5
- N-acetylneuraminate and N-acetylmannosamine degradation I: 3, 3
- purine deoxyribonucleosides degradation II: 3, 2
- adenine salvage: 3, 4
- adenine and adenosine salvage V: 3, 3
- L-cysteine biosynthesis VI (reverse transsulfuration): 3, 3
- adenosine ribonucleotides de novo biosynthesis: 3, 3
- L-arabinose degradation I: 3, 4
- dipicolinate biosynthesis: 3, 7
- L-homoserine biosynthesis: 3, 6
- beta-D-glucuronide and D-glucuronate degradation: 3, 2
- cardiolipin biosynthesis I: 3, 7
- L-tyrosine biosynthesis I: 3, 6
- L-phenylalanine biosynthesis I: 3, 7
- adenosylcobalamin salvage from cobalamin: 3, 1
- adenosylcobalamin biosynthesis from adenosylcobinamide-GDP I: 3, 4
- UTP and CTP de novo biosynthesis: 3, 4
- pyrimidine deoxyribonucleosides degradation: 3, 5
- pyrimidine ribonucleosides salvage I: 3, 3
- aerobic respiration II (cytochrome c) (yeast): 3, 25
- aerobic respiration I (cytochrome c): 3, 29
- PWY-5386-1: 3, 5
- D-arabinose degradation I: 3, 3
- coenzyme A biosynthesis II (eukaryotic): 3, 3
- biotin biosynthesis from 8-amino-7-oxononanoate II: 3, 3
- 2,3-dihydroxybenzoate biosynthesis: 3, 5
- tetrahydrofolate biosynthesis: 3, 4
- dTMP de novo biosynthesis (mitochondrial): 3, 5
- factor 430 biosynthesis: 3, 4
- cob(II)yrinate a,c-diamide biosynthesis I (early cobalt insertion): 3, 4
- dTDP-L-daunosamine biosynthesis: 3, 6
- dTDP-4-O-demethyl-beta-L-noviose biosynthesis: 3, 6
- GDP-L-fucose biosynthesis I (from GDP-D-mannose): 3, 3
- formate assimilation into 5,10-methylenetetrahydrofolate: 3, 2
- bisabolene biosynthesis (engineered): 3, 2
- trans, trans-farnesyl diphosphate biosynthesis: 3, 2
- all-trans-farnesol biosynthesis: 3, 2
- enterobacterial common antigen biosynthesis: 3, 4
- fucose degradation: 3, 3
- D-galactose detoxification: 3, 4
- pectin degradation II: 3, 2
- glycine biosynthesis II: 3, 7
- glycine cleavage: 3, 7
- glucosylglycerol biosynthesis: 3, 4
- chitin derivatives degradation: 3, 5
- 6-hydroxymethyl-dihydropterin diphosphate biosynthesis I: 3, 5
- tetrahydromonapterin biosynthesis: 3, 4
- 6-hydroxymethyl-dihydropterin diphosphate biosynthesis III (Chlamydia): 3, 5
- toxoflavin biosynthesis: 3, 3
- heme b biosynthesis II (oxygen-independent): 3, 4
- superpathway of nicotine biosynthesis: 3, 2
- nicotine biosynthesis: 3, 2
- L-lysine degradation X: 3, 6
- L-lysine degradation I: 3, 6
- conversion of succinate to propanoate: 3, 3
- NAD(P)/NADPH interconversion: 3, 21
- NAD biosynthesis from 2-amino-3-carboxymuconate semialdehyde: 3, 3
- aerobic respiration III (alternative oxidase pathway): 3, 29
- nitrate reduction X (dissimilatory, periplasmic): 3, 17
- tetrapyrrole biosynthesis II (from glycine): 3, 3
- L-citrulline degradation: 3, 4
- L-arginine degradation VI (arginase 2 pathway): 3, 2
- L-proline biosynthesis III: 3, 2
- L-serine biosynthesis I: 3, 6
- glycogen biosynthesis III (from alpha-maltose 1-phosphate): 3, 4
- phosphatidylcholine acyl editing: 3, 5
- heme b biosynthesis V (aerobic): 3, 5
- cob(II)yrinate a,c-diamide biosynthesis II (late cobalt incorporation): 3, 5
- seleno-amino acid biosynthesis (plants): 3, 5
- indole-3-acetate biosynthesis II: 3, 11
- [2Fe-2S] iron-sulfur cluster biosynthesis: 3, 3
- L-serine degradation: 3, 3
- L-cysteine degradation II: 3, 2
- L-tryptophan degradation II (via pyruvate): 3, 1
- D-serine degradation: 3, 1
- luteolin triglucuronide degradation: 3, 3
- biotin biosynthesis from 8-amino-7-oxononanoate III: 3, 3
- adeninyl adenosylcobamide biosynthesis from adenosylcobinamide-GDP: 3, 4
- benzimidazolyl adenosylcobamide biosynthesis from adenosylcobinamide-GDP: 3, 4
- 5-hydroxybenzimidazolyl adenosylcobamide biosynthesis from adenosylcobinamide-GDP: 3, 4
- 5-methoxybenzimidazolyl adenosylcobamide biosynthesis from adenosylcobinamide-GDP: 3, 4
- 5-methoxy-6-methylbenzimidazolyl adenosylcobamide biosynthesis from adenosylcobinamide-GDP: 3, 4
- 5-methylbenzimidazolyl adenosylcobamide biosynthesis from adenosylcobinamide-GDP: 3, 4
- 2-methyladeninyl adenosylcobamide biosynthesis from adenosylcobinamide-GDP: 3, 4
- urea degradation I: 3, 2
- pederin biosynthesis: 3, 2
- arsenic detoxification (yeast): 3, 3
- cytochrome c biogenesis (system I type): 3, 3
- dipyrromethane cofactor biosynthesis: 3, 1
- pyruvate fermentation to acetoin III: 3, 1
- phytate degradation I: 3, 3
- guanosine nucleotides degradation II: 3, 9
- guanosine nucleotides degradation III: 3, 8
- guanosine nucleotides degradation I: 3, 9
- uracil degradation III: 3, 2
- pyruvate decarboxylation to acetyl CoA: 3, 6
- queuosine biosynthesis: 3, 3
- fructoselysine and psicoselysine degradation: 3, 3
- muropeptide degradation: 3, 3
- thiamine salvage II: 3, 4
- chitin degradation to ethanol: 2, 2
- glycerol-3-phosphate shuttle: 2, 5
- quinate degradation I: 2, 2
- photosynthesis light reactions: 2, 2
- oxalate degradation VI: 2, 12
- oxalate degradation III: 2, 12
- hydrogen production VI: 2, 9
- reductive acetyl coenzyme A pathway II (autotrophic methanogens): 2, 3
- L-valine degradation III (oxidative Stickland reaction): 2, 2
- tetrahydropteridine recycling: 2, 2
- nitrate reduction IV (dissimilatory): 2, 15
- assimilatory sulfate reduction I: 2, 3
- phosphopantothenate biosynthesis III (archaebacteria): 2, 2
- ubiquinol-9 biosynthesis (eukaryotic): 2, 2
- peptidoglycan biosynthesis III (mycobacteria): 2, 5
- plastoquinol-9 biosynthesis II: 2, 2
- streptomycin biosynthesis: 2, 3
- L-selenocysteine biosynthesis II (archaea and eukaryotes): 2, 2
- quinate degradation II: 2, 2
- 3-dehydroquinate biosynthesis I: 2, 4
- acyl carrier protein metabolism: 2, 5
- chitin degradation I (archaea): 2, 3
- chitin degradation III (Serratia): 2, 2
- vancomycin resistance I: 2, 3
- drosopterin and aurodrosopterin biosynthesis: 2, 3
- threo-tetrahydrobiopterin biosynthesis: 2, 3
- erythro-tetrahydrobiopterin biosynthesis I: 2, 3
- gamma-glutamyl cycle: 2, 2
- CMP-legionaminate biosynthesis I: 2, 2
- superpathway of glycolysis and the Entner-Doudoroff pathway: 2, 3
- PWY-8254: 2, 1
- molybdenum cofactor biosynthesis: 2, 2
- L-threonine degradation IV: 2, 2
- 2-deoxy-D-ribose degradation I: 2, 4
- ethanol degradation I: 2, 4
- pyruvate fermentation to acetate III: 2, 2
- acetate and ATP formation from acetyl-CoA I: 2, 6
- acetoacetate degradation (to acetyl CoA): 2, 4
- pyruvate fermentation to (R)-acetoin I: 2, 6
- mevalonate pathway II (archaea): 2, 4
- methyl tert-butyl ether degradation: 2, 5
- isopropanol biosynthesis (engineered): 2, 4
- isoprene biosynthesis II (engineered): 2, 4
- mevalonate pathway III (archaea): 2, 4
- 2-deoxy-D-ribose degradation II: 2, 4
- mevalonate pathway I: 2, 4
- (R)- and (S)-3-hydroxybutanoate biosynthesis (engineered): 2, 5
- 2-methylpropene degradation: 2, 5
- mevalonate pathway IV (archaea): 2, 4
- PWY66-429: 2, 5
- N-acetylneuraminate and N-acetylmannosamine degradation II: 2, 2
- L-cysteine biosynthesis I: 2, 4
- fatty acid beta-oxidation (peroxisome, yeast): 2, 4
- 4-aminobenzoate biosynthesis: 2, 5
- adenine and adenosine salvage II: 2, 2
- autoinducer AI-2 biosynthesis I: 2, 2
- autoinducer AI-2 biosynthesis II (Vibrio): 2, 2
- adenine and adenosine salvage I: 2, 2
- glyphosate degradation III: 2, 2
- (aminomethyl)phosphonate degradation: 2, 2
- sulfate activation for sulfonation: 2, 3
- adenosine deoxyribonucleotides de novo biosynthesis: 2, 6
- L-arginine degradation III (arginine decarboxylase/agmatinase pathway): 2, 4
- putrescine biosynthesis I: 2, 4
- L-threonine degradation II: 2, 2
- L-alanine degradation I: 2, 4
- pyruvate fermentation to ethanol II: 2, 5
- ethanol degradation II: 2, 5
- trehalose degradation VI (periplasmic): 2, 6
- putrescine degradation I: 2, 5
- spermidine biosynthesis III: 2, 3
- nitric oxide biosynthesis II (mammals): 2, 3
- L-aspartate degradation II: 2, 7
- L-glutamate degradation II: 2, 4
- L-asparagine degradation III (mammalian): 2, 6
- superpathway of L-aspartate and L-asparagine biosynthesis: 2, 4
- spermidine biosynthesis II: 2, 6
- L-methionine biosynthesis IV: 2, 6
- platensimycin biosynthesis: 2, 6
- norspermidine biosynthesis: 2, 6
- grixazone biosynthesis: 2, 6
- 3-dehydroquinate biosynthesis II (archaea): 2, 6
- ectoine biosynthesis: 2, 6
- maltose degradation: 2, 2
- trehalose degradation IV: 2, 8
- PWY-8184: 2, 2
- L-isoleucine biosynthesis V: 2, 2
- L-isoleucine degradation I: 2, 3
- L-leucine degradation V (oxidative Stickland reaction): 2, 2
- L-leucine degradation I: 2, 2
- L-alanine biosynthesis I: 2, 2
- superoxide radicals degradation: 2, 5
- CMP phosphorylation: 2, 2
- citrate degradation: 2, 3
- adenosylcobalamin biosynthesis from adenosylcobinamide-GDP II: 2, 2
- adenosylcobinamide-GDP biosynthesis from cobyrinate a,c-diamide: 2, 2
- starch degradation III: 2, 3
- homocysteine and cysteine interconversion: 2, 3
- pyrimidine ribonucleosides salvage II: 2, 5
- pyrimidine ribonucleosides degradation: 2, 4
- Fe(II) oxidation: 2, 20
- methylglyoxal degradation VI: 2, 2
- purine deoxyribonucleosides salvage: 2, 1
- guanosine deoxyribonucleotides de novo biosynthesis I: 2, 6
- vibriobactin biosynthesis: 2, 4
- anguibactin biosynthesis: 2, 4
- acinetobactin biosynthesis: 2, 4
- bacillibactin biosynthesis: 2, 4
- sophorosyloxydocosanoate deacetylation: 2, 1
- formate to dimethyl sulfoxide electron transfer: 2, 13
- hydrogen to dimethyl sulfoxide electron transfer: 2, 19
- L-alanine degradation II (to D-lactate): 2, 3
- dTDP-alpha-D-mycaminose biosynthesis: 2, 4
- dTDP-L-mycarose biosynthesis: 2, 4
- dTDP-D-ravidosamine and dTDP-4-acetyl-D-ravidosamine biosynthesis: 2, 4
- dTDP-D-forosamine biosynthesis: 2, 4
- dTDP-6-deoxy-alpha-D-allose biosynthesis: 2, 4
- dTDP-3-acetamido-3,6-dideoxy-alpha-D-glucose biosynthesis: 2, 4
- dTDP-L-megosamine biosynthesis: 2, 4
- dTDP-beta-L-digitoxose biosynthesis: 2, 4
- dTDP-L-olivose biosynthesis: 2, 4
- dTDP-3-acetamido-alpha-D-fucose biosynthesis: 2, 4
- dTDP-beta-L-4-epi-vancosamine biosynthesis: 2, 4
- dTDP-D-beta-fucofuranose biosynthesis: 2, 4
- dTDP-D-olivose, dTDP-D-oliose and dTDP-D-mycarose biosynthesis: 2, 4
- pyrimidine deoxyribonucleotides dephosphorylation: 2, 2
- methyl ketone biosynthesis (engineered): 2, 2
- unsaturated, even numbered fatty acid beta-oxidation: 2, 2
- colibactin biosynthesis: 2, 4
- polyphosphate metabolism: 2, 6
- flavin biosynthesis IV (mammalian): 2, 1
- 5,6-dimethylbenzimidazole biosynthesis I (aerobic): 2, 6
- nitrate reduction III (dissimilatory): 2, 16
- formate to trimethylamine N-oxide electron transfer: 2, 7
- formate to nitrite electron transfer: 2, 9
- stellatic acid biosynthesis: 2, 1
- mannitol cycle: 2, 2
- D-sorbitol degradation I: 2, 3
- lactate biosynthesis (archaea): 2, 3
- 4-aminobutanoate degradation I: 2, 3
- 4-aminobutanoate degradation V: 2, 3
- 4-aminobutanoate degradation III: 2, 3
- tetrahydrofolate salvage from 5,10-methenyltetrahydrofolate: 2, 3
- poly(glycerol phosphate) wall teichoic acid biosynthesis: 2, 2
- poly(3-O-beta-D-glucopyranosyl-N-acetylgalactosamine 1-phosphate) wall teichoic acid biosynthesis: 2, 2
- Escherichia coli serotype O:85/Salmonella enterica serotype O:17 O antigen biosynthesis: 2, 2
- poly(ribitol phosphate) wall teichoic acid biosynthesis I (B. subtilis): 2, 2
- poly(ribitol phosphate) wall teichoic acid biosynthesis II (S. aureus): 2, 2
- Escherichia coli serotype O:1B/Salmonella enterica serotype O:42 O antigen biosynthesis: 2, 2
- Salmonella enterica serotype O:54 O antigen biosynthesis: 2, 2
- UDP-alpha-D-glucose biosynthesis I: 2, 4
- trehalose degradation II (cytosolic): 2, 9
- trehalose degradation V: 2, 9
- GDP-glucose biosynthesis: 2, 9
- trehalose degradation I (low osmolarity): 2, 8
- sorbitol biosynthesis II: 2, 1
- N-acetylglucosamine degradation I: 2, 4
- L-glutamate biosynthesis I: 2, 14
- glutathione-peroxide redox reactions: 2, 2
- glutathione biosynthesis: 2, 3
- glycerol degradation I: 2, 5
- ethylene glycol degradation: 2, 2
- glycolate and glyoxylate degradation II: 2, 2
- glycerophosphodiester degradation: 2, 6
- methylglyoxal degradation I: 2, 4
- mono-trans, poly-cis decaprenyl phosphate biosynthesis: 2, 2
- 6-hydroxymethyl-dihydropterin diphosphate biosynthesis IV (Plasmodium): 2, 3
- guanine and guanosine salvage II: 2, 4
- guanine and guanosine salvage: 2, 3
- tetrahydromethanopterin biosynthesis: 2, 3
- 6-hydroxymethyl-dihydropterin diphosphate biosynthesis II (Methanocaldococcus): 2, 3
- 3-phenylpropanoate and 3-(3-hydroxyphenyl)propanoate degradation to 2-hydroxypentadienoate: 2, 4
- L-methionine biosynthesis III: 2, 3
- S-adenosyl-L-methionine cycle II: 2, 3
- L-threonine biosynthesis: 2, 3
- L-glutamate degradation VII (to butanoate): 2, 8
- D-glucosaminate degradation: 2, 44
- Entner-Doudoroff shunt: 2, 2
- 2-deoxy-D-glucose 6-phosphate degradation: 2, 1
- UDP-N-acetyl-D-galactosamine biosynthesis III: 2, 2
- methylglyoxal degradation V: 2, 3
- (Kdo)2-lipid A biosynthesis I: 2, 2
- N-end rule pathway I (prokaryotic): 2, 1
- L-lyxose degradation: 2, 3
- fatty acid biosynthesis initiation I: 2, 5
- crotonyl-CoA/ethylmalonyl-CoA/hydroxybutyryl-CoA cycle (engineered): 2, 2
- L-arabinose degradation IV: 2, 1
- beta-1,4-D-mannosyl-N-acetyl-D-glucosamine degradation: 2, 4
- 1,5-anhydrofructose degradation: 2, 2
- D-mannose degradation I: 2, 44
- mannitol degradation II: 2, 1
- beta-(1,4)-mannan degradation: 2, 4
- peptidoglycan biosynthesis I (meso-diaminopimelate containing): 2, 2
- NAD phosphorylation and dephosphorylation: 2, 3
- mitochondrial NADPH production (yeast): 2, 14
- NAD phosphorylation and transhydrogenation: 2, 3
- NADH to cytochrome bd oxidase electron transfer I: 2, 22
- NADH to cytochrome bo oxidase electron transfer I: 2, 20
- NAD salvage pathway III (to nicotinamide riboside): 2, 5
- CMP-N-acetylneuraminate biosynthesis I (eukaryotes): 2, 2
- nitrate reduction V (assimilatory): 2, 12
- hydroxymethylpyrimidine salvage: 2, 2
- methylgallate degradation: 2, 4
- protocatechuate degradation I (meta-cleavage pathway): 2, 4